Ubiquinone and other terpenoid-quinone biosynthesis in Streptococcus pneumoniae GA06083
Subsystem of AGORA2 Streptococcus pneumoniae GA06083, a genome-scale metabolic model of Streptococcus pneumoniae GA06083, version 2.01. It holds 18 reactions and 1 gene.

1. Chorismate pyruvate lyase (CHRPL), EC 4.1.3.40
   chorismate → 4-hydroxybenzoate + Pyruvate  (cytosol)

2. Hydroxybenzoate octaprenyltransferase (HBZOPT), EC 2.5.1.39
   4-hydroxybenzoate + all-trans-Octaprenyl diphosphate → 3-Octaprenyl-4-hydroxybenzoate + Diphosphate  (cytosol)

3. Octaprenyl-hydroxybenzoate decarboxylase (OPHBDC), EC 4.1.1.-
   3-Octaprenyl-4-hydroxybenzoate + H+ → 2-Octaprenylphenol + CO2  (cytosol)

4. 2-Octaprenylphenol hydroxylase (anaerobic) (OPHHX3)
   2-Octaprenylphenol + 2 ATP + 3 H2O + NAD+ → 2-Octaprenyl-6-hydroxyphenol + 2 ADP + 3 H+ + NADH + 2 phosphate  (cytosol)

5. 2-octaprenyl-6-hydroxyphenol methylase (OHPHM), EC 2.1.1.222, 2.1.1.64
   2-Octaprenyl-6-hydroxyphenol + S-Adenosyl-L-methionine → 2-Octaprenyl-6-methoxyphenol + S-Adenosyl-L-homocysteine + H+  (cytosol)

6. 2-octaprenyl-6-methoxyphenol hydroxylase (anaerobic) (OMPHHX3), EC 1.14.13.-
   2-Octaprenyl-6-methoxyphenol + 2 ATP + 3 H2O + NAD+ → 2-Octaprenyl-6-methoxy-1,4-benzoquinol + 2 ADP + 3 H+ + NADH + 2 phosphate  (cytosol)

7. 2-Octaprenyl-6-methoxy-benzoquinol methylase (OMBZLM), EC 2.1.1.201
   2-Octaprenyl-6-methoxy-1,4-benzoquinol + S-Adenosyl-L-methionine → 2-Octaprenyl-3-methyl-6-methoxy- 1,4-benzoquinol + S-Adenosyl-L-homocysteine + H+  (cytosol)

8. 2-Octaprenyl-3-methyl-6-methoxy-1,4-benzoquinol hydroxylase (anaerobic) (OMMBLHX3), EC 1.14.13.-
   2-Octaprenyl-3-methyl-6-methoxy- 1,4-benzoquinol + 2 ATP + 3 H2O + NAD+ → 2-Octaprenyl-3-methyl-5-hydroxy-6-methoxy-1,4-benzoquinol + 2 ADP + 3 H+ + NADH + 2 phosphate  (cytosol)

9. 3-Dimethylubiquinonol 3-methyltransferase (DMQMT), EC 2.1.1.64
   2-Octaprenyl-3-methyl-5-hydroxy-6-methoxy-1,4-benzoquinol + S-Adenosyl-L-methionine → S-Adenosyl-L-homocysteine + H+ + Ubiquinol-8  (cytosol)

10. S-adenosylmethione:2-demthylmenaquinone methyltransferase (menaquinone 7), reversed (AMMQT7rev), EC 2.1.1.163
   S-Adenosyl-L-homocysteine + H+ + Menaquinone 7 → 2-Demethylmenaquinone 7 + S-Adenosyl-L-methionine  (cytosol)

11. 1,4-dihydroxy-2-naphthoate polyprenyltransferase (DHNAOT7), EC 2.5.1.74
   2-Demethylmenaquinone 7 + CO2 + NADH + Diphosphate → 1,4-Dihydroxy-2-naphthoate + all-trans-Heptaprenyl diphosphate + NAD+  (cytosol)

12. 1,4-dihydroxy-2-naphthoate octaprenyltransferase (DHNAOT4), EC 2.5.1.74
   1,4-Dihydroxy-2-naphthoate + H+ + all-trans-Octaprenyl diphosphate → 2-Demethylmenaquinol 8 + CO2 + Diphosphate  (cytosol)

13. S-adenosylmethione:2-demthylmenaquinone methyltransferase (menaquinone 8) (AMMQT8r)
   2-Demethylmenaquinone 8 + S-Adenosyl-L-methionine ⇌ S-Adenosyl-L-homocysteine + H+ + Menaquinone 8  (cytosol)
   Genes: 760750.3.1473.peg

14. 2 succinyl 6 hydroxy 2 4 cyclohexadiene 1 carboxylate synthase (2S6HCC), EC 4.2.99.20, 2.2.1.9
   2-Oxoglutarate + H+ + Isochorismate ⇌ 2-Succinyl-6-hydroxy-2,4-cyclohexadiene-1-carboxylate + CO2 + Pyruvate  (cytosol)

15. O-succinylbenzoate-CoA synthase (SUCBZS), EC 4.2.1.-
   2-Succinyl-6-hydroxy-2,4-cyclohexadiene-1-carboxylate → H2O + o-Succinylbenzoate  (cytosol)

16. o-succinylbenzoate-CoA ligase (SUCBZL), EC 6.2.1.26
   ATP + CoA + o-Succinylbenzoate → AMP + Diphosphate + O-Succinylbenzoyl-CoA  (cytosol)

17. naphthoate synthase (NPHS), EC 4.1.3.36
   O-Succinylbenzoyl-CoA → CoA + 1,4-Dihydroxy-2-naphthoate  (cytosol)

18. isochorismate synthase (ICHORS), EC 5.4.99.6
   chorismate ⇌ Isochorismate  (cytosol)